One subsystem of SRR9274680.asm1 (Gibbons-Lab/2021_microbiome_course_data), a genome-scale metabolic model of an organism or community that the file does not name: 7 reactions and 12 genes.
The model file names no subsystems; reactions are grouped by the subsystem or pathway that their identifiers have in BiGG, VMH, KEGG or MetaCyc, so a group may be only a fragment of its pathway.

1. UDP N acetylglucosamine diphosphorylase, EC 2.7.7.23
   N-Acetyl-D-glucosamine 1-phosphate + H+ + UTP <-> Diphosphate + UDP-N-acetyl-D-galactosamine  (cytosol)
   Genes: k141_84_10

2. Glutamine synthetase, EC 6.3.1.2
   ATP + L-Glutamate + Ammonium -> ADP + L-Glutamine + H+ + Phosphate  (cytosol)
   Genes: k141_45_11 or k141_85_3

3. Glutaminase, EC 1.4.1.13, 1.4.7.1, 3.5.1.2, 3.5.1.38, 4.3.3.6, 6.3.4.2, 6.3.5.2, 6.3.5.4, 6.3.5.5
   L-Glutamine + H2O -> L-Glutamate + Ammonium  (cytosol)
   Genes: k141_18_15 or k141_18_16 or k141_26_11 or k141_39_46 or k141_41_45

4. Glutamate dehydrogenase  NAD, EC 1.4.1.2, 1.4.1.3, 1.4.1.4
   L-Glutamate + H2O + Nicotinamide adenine dinucleotide <-> 2-Oxoglutarate + H+ + Nicotinamide adenine dinucleotide - reduced + Ammonium  (cytosol)
   Genes: k141_77_19

5. Glutamate dehydrogenase (NADP), EC 1.4.1.13, 1.4.1.3, 1.4.1.4
   L-Glutamate + H2O + Nicotinamide adenine dinucleotide phosphate <-> 2-Oxoglutarate + H+ + Nicotinamide adenine dinucleotide phosphate - reduced + Ammonium  (cytosol)
   Genes: k141_77_19 or (k141_26_10 and k141_72_13)

6. Glutamate synthase  NADH2, EC 1.4.1.14
   2-Oxoglutarate + L-Glutamine + H+ + Nicotinamide adenine dinucleotide - reduced -> 2 L-Glutamate + Nicotinamide adenine dinucleotide  (cytosol)
   Genes: k141_20_5 or k141_26_10 or k141_26_11 or (k141_26_10 and k141_26_11)

7. Glutamate synthase (NADPH), EC 1.4.1.13
   2-Oxoglutarate + L-Glutamine + H+ + Nicotinamide adenine dinucleotide phosphate - reduced -> 2 L-Glutamate + Nicotinamide adenine dinucleotide phosphate  (cytosol)
   Genes: k141_20_5 or k141_26_10 or k141_26_11 or (k141_26_10 and k141_26_11) or (k141_26_10 and k141_72_13)

Subsystem: Glutamate metabolism